# Fructose Metabolism (SMP0441399)

Organism: Neisseria meningitidis Z2491
Category: Metabolite Pathway / Metabolic
Propagated by homology from SMP0000930

## Description
Fructose metabolism begins with the transport of Beta-D-fructofuranose through a fructose PTS permease, resulting in a Beta-D-fructofuranose 1-phosphate. This compound is phosphorylated by an ATP driven 1-phosphofructokinase resulting in a fructose 1,6-biphosphate. This compound can either react with a fructose bisphosphate aldolase class 1 resulting in D-glyceraldehyde 3-phosphate and a dihydroxyacetone phosphate or through a fructose biphosphate aldolase class 2 resulting in a D-glyceraldehyde 3-phosphate. This compound can then either react in a reversible triosephosphate isomerase resulting in a dihydroxyacetone phosphate or react with a phosphate through a NAD dependent Glyceraldehyde 3-phosphate dehydrogenase resulting in a glyceric acid 1,3-biphosphate. This compound is desphosphorylated by a phosphoglycerate kinase resulting in a 3-phosphoglyceric acid.This compound in turn can either react with a 2,3-bisphosphoglycerate-independent phosphoglycerate mutase or a 2,3-bisphosphoglycerate-independent phosphoglycerate mutase resulting in a 2-phospho-D-glyceric acid. This compound interacts with an enolase resulting in a phosphoenolpyruvic acid and water. Phosphoenolpyruvic acid can react either through a AMP driven phosphoenoylpyruvate synthase or a ADP driven pyruvate kinase protein complex resulting in a pyruvic acid. Pyruvic acid reacts with CoA through a NAD driven pyruvate dehydrogenase complex resulting in a carbon dioxide and a Acetyl-CoA which gets incorporated into the TCA cycle pathway.